SRR9220271.asm1 (Gibbons-Lab/2021_microbiome_course_data): Galactose metabolism
Organism: an organism or community that the file does not name
7 reactions and 8 genes.
The model file names no subsystems; reactions are grouped by the subsystem or pathway that their identifiers have in BiGG, VMH, KEGG or MetaCyc, so a group may be only a fragment of its pathway.

1. Galactose-6-phosphate isomerase
   D-Galactose 6-phosphate ⇌ D-Tagatose 6-phosphate  (cytosol)
   Genes: k141_24_43 and k141_24_44

2. CT6PT
   CTP + D-Tagatose 6-phosphate → CDP + H+ + D-Tagatose 1,6-biphosphate  (cytosol)
   Genes: k141_20_8

3. IT6PT
   ITP + D-Tagatose 6-phosphate → H+ + IDP + D-Tagatose 1,6-biphosphate  (cytosol)
   Genes: k141_36_36 or k141_49_86

4. UT6PT
   D-Tagatose 6-phosphate + UTP → H+ + D-Tagatose 1,6-biphosphate + UDP  (cytosol)
   Genes: k141_20_8

5. Aldose 1-epimerase (galactose), EC 5.1.3.3
   Beta D-Galactose → D-Galactose  (cytosol)
   Genes: k141_36_127

6. Galactose 1 phosphate uridylyltransferase, EC 2.7.7.10, 2.7.7.64
   Alpha-D-Galactose 1-phosphate + H+ + UTP ⇌ Diphosphate + UDPgalactose  (cytosol)
   Genes: k141_37_77

7. Raffinose galactohydrolase, EC 3.2.1.22
   H2O + Raffinose → D-Galactose + Sucrose  (cytosol)
   Genes: k141_9_55